Lachnobacterium_bovis_NK4B19_[LacbovNK4B19_FD]-draft (thh32/MiMiC2): valproate beta-oxidation
Organism: Lachnobacterium bovis NK4B19
60 reactions and 3 genes.

- ATP + CoA + Butyrate => PPi + H+ + AMP + Butyryl-CoA in the cytosol. Butanoate:CoA ligase (AMP-forming) (EC 6.2.1.3), no gene assigned.
- Acetyl-CoA + Butyryl-CoA <=> CoA + 3-Oxohexanoyl-CoA in the cytosol. butanoyl-CoA:acetyl-CoA C-butanoyltransferase (EC 2.3.1.16), encoded by scaffold00006_21647_20463.
- NAD + (S)-Hydroxyhexanoyl-CoA <=> H+ + NADH + 3-Oxohexanoyl-CoA in the cytosol. (S)-Hydroxyhexanoyl-CoA:NAD+ oxidoreductase (EC 1.1.1.35), encoded by scaffold00006_20334_19495.
- NAD + (S)-3-Hydroxybutyryl-CoA <=> H+ + NADH + Acetoacetyl-CoA in the cytosol. (S)-3-Hydroxybutanoyl-CoA:NAD+ oxidoreductase (EC 1.1.1.35), encoded by scaffold00006_20334_19495.
- 3-Hydroxypropanoyl-CoA <=> H2O + Acrylyl-CoA in the cytosol. 3-Hydroxypropionyl-CoA hydro-lyase (EC 4.2.1.17), encoded by scaffold00006_20334_19495 and scaffold00029_26663_27433.
- 3-Hydroxyisovaleryl-CoA <=> H2O + H+ + Dimethylacryloyl-CoA in the cytosol. 3-Hydroxyisopentyl-CoA hydro-lyase (EC 4.2.1.17), encoded by scaffold00006_20334_19495 and scaffold00029_26663_27433.
- CoA + 5-Methyl-3-oxo-4-hexenoyl-CoA <=> H+ + Acetyl-CoA + Dimethylacryloyl-CoA in the cytosol. 3-methylcrotonyl-CoA:acetyl-CoA C-acyltransferase (EC 2.3.1.16), encoded by scaffold00006_21647_20463.
- Acetyl-CoA + Propionyl-CoA <=> CoA + 2-Methylacetoacetyl-CoA in the cytosol. acetyl-CoA:propanoyl-CoA 2-C-acetyltransferase (EC 2.3.1.16), encoded by scaffold00006_21647_20463.
- Acetyl-CoA + Octanoyl-CoA <=> CoA + 3-Oxodecanoyl-CoA in the cytosol. Octanoyl-CoA:acetyl-CoA C-acyltransferase (EC 2.3.1.16), encoded by scaffold00006_21647_20463.
- NAD + (S)-Hydroxydecanoyl-CoA <=> H+ + NADH + 3-Oxodecanoyl-CoA in the cytosol. (S)-Hydroxydecanoyl-CoA:NAD+ oxidoreductase (EC 1.1.1.35), encoded by scaffold00006_20334_19495.
- Acetyl-CoA + Myristoyl-CoA <=> CoA + 3-Oxopalmitoyl-CoA in the cytosol. myristoyl-CoA:acetylCoA C-myristoyltransferase (EC 2.3.1.16), encoded by scaffold00006_21647_20463.
- NAD + (S)-3-Hydroxyhexadecanoyl-CoA <=> H+ + NADH + 3-Oxopalmitoyl-CoA in the cytosol. (S)-3-Hydroxyhexadecanoyl-CoA:NAD+ oxidoreductase (EC 1.1.1.35), encoded by scaffold00006_20334_19495.
- Acetyl-CoA + Decanoyl-CoA <=> CoA + 3-Oxododecanoyl-CoA in the cytosol. Decanoyl-CoA:acetyl-CoA C-acyltransferase (EC 2.3.1.16), encoded by scaffold00006_21647_20463.
- NAD + (S)-3-Hydroxydodecanoyl-CoA <=> H+ + NADH + 3-Oxododecanoyl-CoA in the cytosol. (S)-3-Hydroxydodecanoyl-CoA:NAD+ oxidoreductase (EC 1.1.1.35), encoded by scaffold00006_20334_19495.
- Acetyl-CoA + Hexanoyl-CoA <=> CoA + 3-Oxooctanoyl-CoA in the cytosol. Hexanoyl-CoA:acetyl-CoA C-acyltransferase (EC 2.3.1.16), encoded by scaffold00006_21647_20463.
- NAD + (S)-Hydroxyoctanoyl-CoA <=> H+ + NADH + 3-Oxooctanoyl-CoA in the cytosol. (S)-Hydroxyoctanoyl-CoA:NAD+ oxidoreductase (EC 1.1.1.35), encoded by scaffold00006_20334_19495.
- CoA + Benzoyl acetyl-CoA <=> H+ + Acetyl-CoA + Benzoyl-CoA in the cytosol. rxn03796 (EC 2.3.1.16), encoded by scaffold00006_21647_20463.
- Acetyl-CoA + Acyl-CoA <=> CoA + 3-Oxoacyl-CoA in the cytosol. Acyl-CoA:acetyl-CoA C-acyltransferase (EC 2.3.1.16), encoded by scaffold00006_21647_20463.
- NAD + (S)-3-Hydroxyacyl-CoA <=> H+ + NADH + 3-Oxoacyl-CoA in the cytosol. (3S)-3-Hydroxyacyl-CoA:NAD+ oxidoreductase (EC 1.1.1.35), encoded by scaffold00006_20334_19495.
- Acetyl-CoA + Lauroyl-CoA <=> CoA + 3-Oxotetradecanoyl-CoA in the cytosol. Lauroyl-CoA:acetyl-CoA C-acyltransferase (EC 2.3.1.16), encoded by scaffold00006_21647_20463.
- H+ + NADH + 3-Oxotetradecanoyl-CoA => NAD + (S)-3-Hydroxytetradecanoyl-CoA in the cytosol. (S)-3-Hydroxytetradecanoyl-CoA:NAD+ oxidoreductase (EC 1.1.1.35), encoded by scaffold00006_20334_19495.
- (S)-3-Hydroxytetradecanoyl-CoA <=> H2O + (2E)-Tetradecenoyl-CoA in the cytosol. (S)-3-Hydroxytetradecanoyl-CoA hydro-lyase (EC 4.2.1.17), encoded by scaffold00006_20334_19495 and scaffold00029_26663_27433.
- Acetyl-CoA + OPC6-CoA <=> CoA + 3-Oxo-OPC8-CoA in the cytosol. rxn07681 (EC 2.3.1.16), encoded by scaffold00006_21647_20463.
- NAD + 3-Hydroxy-OPC8-CoA <=> H+ + NADH + 3-Oxo-OPC8-CoA in the cytosol. rxn07680 (EC 1.1.1.35), encoded by scaffold00006_20334_19495.
- Acetyl-CoA + OPC4-CoA <=> CoA + 3-Oxo-OPC6-CoA in the cytosol. rxn07685 (EC 2.3.1.16), encoded by scaffold00006_21647_20463.
- NAD + 3-Hydroxy-OPC6-CoA <=> H+ + NADH + 3-Oxo-OPC6-CoA in the cytosol. rxn07684 (EC 1.1.1.35), encoded by scaffold00006_20334_19495.
- Acetyl-CoA + (+)-7-Isojasmonic acid CoA <=> CoA + 3-Oxo-OPC4-CoA in the cytosol. rxn07689 (EC 2.3.1.16), encoded by scaffold00006_21647_20463.
- NAD + 3-Hydroxy-OPC4-CoA <=> H+ + NADH + 3-Oxo-OPC4-CoA in the cytosol. rxn07688 (EC 1.1.1.35), encoded by scaffold00006_20334_19495.
- Acetyl-CoA + (4Z,7Z,10Z,13Z,16Z,19Z)-Docosahexaenoyl-CoA <=> CoA + (6Z,9Z,12Z,15Z,18Z,21Z)-3-Oxotetracosahexa-6,9,12,15,18,21-enoyl-CoA in the cytosol. rxn07727 (EC 2.3.1.16), encoded by scaffold00006_21647_20463.
- Acetyl-CoA + (4Z,7Z,10Z,13Z,16Z)-Docosapentaenoyl-CoA <=> CoA + (6Z,9Z,12Z,15Z,18Z)-3-Oxotetracosapenta-6,9,12,15,18-enoyl-CoA in the cytosol. rxn07743 (EC 2.3.1.16), encoded by scaffold00006_21647_20463.
- CoA + 7-Methyl-3-oxo-6-octenoyl-CoA <=> Acetyl-CoA + 5-Methylhex-4-enoyl-CoA in the cytosol. 7-methyl-3-oxo-6-octenoyl-CoA:acetyl-CoA C-acyltransferase (EC 2.3.1.16), encoded by scaffold00006_21647_20463.
- (S)-3-Hydroxydodecanoyl-CoA <=> H2O + (2E)-Dodecenoyl-CoA in the cytosol. (S)-3-Hydroxydodecanoyl-CoA hydro-lyase (EC 4.2.1.17), encoded by scaffold00006_20334_19495 and scaffold00029_26663_27433.
- 2-methyl-3-hydroxy-butyryl-CoA <=> H2O + Tiglyl-CoA in the cytosol. (2S,3S)-3-Hydroxy-2-methylbutanoyl-CoA hydro-liase (EC 4.2.1.17), encoded by scaffold00006_20334_19495 and scaffold00029_26663_27433.
- H2O + H+ + Tiglyl-CoA <=> 3-Hydroxy-2-methyl-butyryl-CoA in the cytosol. Enoyl-CoA-hydratase-1 (EC 4.2.1.17), encoded by scaffold00006_20334_19495 and scaffold00029_26663_27433.
- H2O + Methacrylyl-CoA <=> (S)-3-Hydroxyisobutyryl-CoA in the cytosol. (S)-3-Hydroxyisobutyryl-CoA hydro-lyase (EC 4.2.1.17), encoded by scaffold00006_20334_19495 and scaffold00029_26663_27433.
- (S)-3-Hydroxyhexadecanoyl-CoA <=> H2O + (2E)-Hexadecenoyl-CoA in the cytosol. (S)-3-Hydroxyhexadecanoyl-CoA hydro-lyase (EC 4.2.1.17), encoded by scaffold00006_20334_19495 and scaffold00029_26663_27433.
- (S)-Hydroxydecanoyl-CoA <=> H2O + (2E)-Decenoyl-CoA in the cytosol. (S)-Hydroxydecanoyl-CoA hydro-lyase (EC 4.2.1.17), encoded by scaffold00006_20334_19495 and scaffold00029_26663_27433.
- (S)-Hydroxyoctanoyl-CoA <=> H2O + (2E)-Octenoyl-CoA in the cytosol. (S)-Hydroxyoctanoyl-CoA hydro-lyase (EC 4.2.1.17), encoded by scaffold00006_20334_19495 and scaffold00029_26663_27433.
- (S)-Hydroxyhexanoyl-CoA <=> H2O + (2E)-Hexenoyl-CoA in the cytosol. (S)-Hydroxyhexanoyl-CoA hydro-lyase (EC 4.2.1.17), encoded by scaffold00006_20334_19495 and scaffold00029_26663_27433.
- NAD + 3alpha,7alpha,24-Trihydroxy-5beta-cholestanoyl-CoA <=> H+ + NADH + 3alpha,7alpha-Dihydroxy-5beta-24-oxocholestanoyl-CoA in the cytosol. 3alpha,7alpha,24-trihydroxy-5beta-cholestanoyl-CoA:NAD+ oxidoreductase (EC 1.1.1.35), encoded by scaffold00006_20334_19495.
- CoA + 3alpha,7alpha-Dihydroxy-5beta-24-oxocholestanoyl-CoA => Propionyl-CoA + Chenodeoxyglycocholoyl-CoA in the cytosol. acetyl-CoA C-acyltransferase, putative / 3-ketoacyl-CoA thiolase, putative (EC 2.3.1.16), encoded by scaffold00006_21647_20463.
- NAD + 3alpha,7alpha,12alpha,24-Tetrahydroxy-5beta-cholestanoyl-CoA <=> H+ + NADH + 3alpha,7alpha,12alpha-Trihydroxy-5beta-24-oxocholestanoyl-CoA in the cytosol. 3alpha,7alpha,12alpha,24-tetrahydroxy-5beta-cholestanoyl-CoA:NAD+ oxidoreductase (EC 1.1.1.35), encoded by scaffold00006_20334_19495.
- NAD + (24R,25R)-3alpha,7alpha,12alpha,24-Tetrahydroxy-5beta-cholestan-26- oyl-CoA <=> H+ + NADH + 3alpha,7alpha,12alpha-Trihydroxy-5beta-24-oxocholestanoyl-CoA in the cytosol. 3alpha,7alpha,12alpha,24-tetrahydroxy-5beta-cholestanoyl-CoA:NAD+ oxidoreductase (EC 1.1.1.35), encoded by scaffold00006_20334_19495.
- NAD + (Hydroxymethylphenyl)succinyl-CoA <=> H+ + NADH + Benzoylsuccinyl-CoA in the cytosol. (3S)-3-Hydroxyacyl-CoA:NAD+ oxidoreductase (EC 1.1.1.35), encoded by scaffold00006_20334_19495.
- H2O + cis-2-Methyl-5-isopropylhexa-2,5-dienoyl-CoA <=> 3-Hydroxy-2,6-dimethyl-5-methylene-heptanoyl-CoA in the cytosol. cis-2-Methyl-5-isopropylhexa-2,5-dienoyl-CoA hydro-lyase (EC 4.2.1.17), encoded by scaffold00006_20334_19495 and scaffold00029_26663_27433.
- H2O + trans-2-Methyl-5-isopropylhexa-2,5-dienoyl-CoA <=> 3-Hydroxy-2,6-dimethyl-5-methylene-heptanoyl-CoA in the cytosol. trans-2-Methyl-5-isopropylhexa-2,5-dienoyl-CoA hydro-lyase (EC 4.2.1.17), encoded by scaffold00006_20334_19495 and scaffold00029_26663_27433.
- H+ + NADH + 3-Oxoadipyl-CoA => NAD + (3S)-3-Hydroxyadipyl-CoA in the cytosol. (S)-3-hydroxyacyl-CoA:NAD+ oxidoreductase (EC 1.1.1.157), encoded by scaffold00006_20334_19495.
- H2O + 5-Carboxy-2-pentenoyl-CoA <=> H+ + (3S)-3-Hydroxyadipyl-CoA in the cytosol. (3S)-3-hydroxyacyl-CoA hydro-lyase (EC 4.2.1.17), encoded by scaffold00006_20334_19495 and scaffold00029_26663_27433.
- (S)-3-Hydroxyacyl-CoA <=> H2O + trans-2-Enoyl-CoA in the cytosol. (3S)-3-Hydroxyacyl-CoA hydro-lyase (EC 4.2.1.17), encoded by scaffold00006_20334_19495 and scaffold00029_26663_27433.
- (R)-3-Hydroxyacyl-CoA <=> H2O + cis-2,3-Dehydroacyl-CoA in the cytosol. (3R)-3-Hydroxyacyl-CoA hydro-lyase (EC 4.2.1.17), encoded by scaffold00006_20334_19495 and scaffold00029_26663_27433.
- 3-Hydroxy-OPC8-CoA <=> H2O + trans-2-Enoyl-OPC8-CoA in the cytosol. rxn07679 (EC 4.2.1.17), encoded by scaffold00006_20334_19495 and scaffold00029_26663_27433.
- 3-Hydroxy-OPC6-CoA <=> H2O + trans-2-Enoyl-OPC6-CoA in the cytosol. rxn07683 (EC 4.2.1.17), encoded by scaffold00006_20334_19495 and scaffold00029_26663_27433.
- 3-Hydroxy-OPC4-CoA <=> H2O + trans-2-Enoyl-OPC4-CoA in the cytosol. rxn07687 (EC 4.2.1.17), encoded by scaffold00006_20334_19495 and scaffold00029_26663_27433.
- H2O + (2E)-5-Methylhexa-2,4-dienoyl-CoA <=> 3-Hydroxy-5-methylhex-4-enoyl-CoA in the cytosol. 3-hydroxy-5-methylhex-4-enoyl-CoA hydro-lyase (EC 4.2.1.17), encoded by scaffold00006_20334_19495 and scaffold00029_26663_27433.
- NAD + 3-Hydroxy-5-methylhex-4-enoyl-CoA <=> H+ + NADH + 5-Methyl-3-oxo-4-hexenoyl-CoA in the cytosol. 3-hydroxy-5-methylhex-4-enoyl-CoA:NAD+ oxidoreductase (EC 1.1.1.35), encoded by scaffold00006_20334_19495.
- (S)-3-Hydroxyoctadecanoyl-CoA <=> H2O + (2E)-Octadecenoyl-CoA in the cytosol. 3-hydroxyacyl-CoA dehydratase (3-hydroxyoctadecanoyl-CoA) (EC 4.2.1.17), encoded by scaffold00006_20334_19495 and scaffold00029_26663_27433.
- NAD + (S)-3-Hydroxyoctadecanoyl-CoA => H+ + NADH + 3-Oxostearoyl-CoA in the cytosol. 3-hydroxyacyl-CoA dehydrogenase (3-oxooctadecanoyl-CoA) (EC 1.1.1.35), encoded by scaffold00006_20334_19495.
- CoA + 3-Oxostearoyl-CoA => H+ + Acetyl-CoA + Palmitoyl-CoA in the cytosol. 3-ketoacyl-CoA thiolase (EC 2.3.1.16), encoded by scaffold00006_21647_20463.
- H2O + H+ + Methacrylyl-CoA <=> 3-Hydroxyisobutyryl-CoA in the cytosol. Enoyl-CoA hydratase (EC 4.2.1.17), encoded by scaffold00006_20334_19495 and scaffold00029_26663_27433.
- NAD + (2R)-3-hydroxy-2-methylpropanoate <=> H+ + NADH + (2S)-2-methyl-3-oxopropanoate in the cytosol. 3-Hydroxy-2-methylpropanoate:NAD+ oxidoreductase (EC 1.1.1.35), encoded by scaffold00006_20334_19495.

Genes: scaffold00006_21647_20463, scaffold00006_20334_19495, scaffold00029_26663_27433